Pathway: Biotin metabolism - Mycobacterium intracellulare ATCC 13950
KEGG pathway mia00780
Organism: Mycobacterium intracellulare ATCC 13950 (Prokaryotes > Bacteria > Actinomycetota > Mycobacterium)
Projected from a reference pathway through KEGG orthologs, so not all of it need apply to this organism.
Class: Metabolism > Metabolism of cofactors and vitamins

[Biotin biosynthesis, pimeloyl-ACP/CoA => biotin (module M00123, complete in this genome)]
1. Pimeloyl-[acyl-carrier protein] => 8-Amino-7-oxononanoate. Pimeloyl-[acyl-carrier protein] + L-Alanine <=> 8-Amino-7-oxononanoate + Acyl-carrier protein + CO2 (R10124, EC 2.3.1.47). Catalysed by 8-amino-7-oxononanoate synthase: OCU_30390.
2. New starting compound: Pimeloyl-CoA => 8-Amino-7-oxononanoate. Pimeloyl-CoA + L-Alanine <=> 8-Amino-7-oxononanoate + CoA + CO2 (R03210, EC 2.3.1.47). Catalysed by 8-amino-7-oxononanoate synthase: OCU_30390.
3. 8-Amino-7-oxononanoate => 7,8-Diaminononanoate. S-Adenosyl-L-methionine + 8-Amino-7-oxononanoate <=> S-Adenosyl-4-methylthio-2-oxobutanoate + 7,8-Diaminononanoate (R03231, EC 2.6.1.62). Catalysed by adenosylmethionine---8-amino-7-oxononanoate aminotransferase: OCU_30410.
4. 7,8-Diaminononanoate => Dethiobiotin. ATP + 7,8-Diaminononanoate + CO2 <=> ADP + Orthophosphate + Dethiobiotin (R03182, EC 6.3.3.3). Catalysed by dethiobiotin synthetase: OCU_30380.
5. Dethiobiotin => Biotin. Dethiobiotin + Sulfur donor + 2 S-Adenosyl-L-methionine + 2 e- + 2 H+ <=> Biotin + 2 L-Methionine + 2 5'-Deoxyadenosine (R01078, EC 2.8.1.6). Catalysed by biotin synthase: OCU_30290.

[Further reactions]
- 3-Ketoglutaryl-[acp] methyl ester => 3-Hydroxyglutaryl-[acp] methyl ester. 3-Ketoglutaryl-[acp] methyl ester + NADPH + H+ <=> 3-Hydroxyglutaryl-[acp] methyl ester + NADP+ (R10116, EC 1.1.1.100). Catalysed by 3-oxoacyl-[acyl-carrier protein] reductase: OCU_05150, OCU_13220, OCU_19360, OCU_19370, OCU_50740, OCU_13760, OCU_48220, OCU_16540, OCU_28500, OCU_13330, OCU_40290, OCU_50870, OCU_15360, OCU_07590, OCU_16720, OCU_19000.
- 3-Ketopimeloyl-[acp] methyl ester => 3-Hydroxypimeloyl-[acp] methyl ester. 3-Ketopimeloyl-[acp] methyl ester + NADPH + H+ <=> 3-Hydroxypimeloyl-[acp] methyl ester + NADP+ (R10120, EC 1.1.1.100). Catalysed by 3-oxoacyl-[acyl-carrier protein] reductase: OCU_05150, OCU_13220, OCU_19360, OCU_19370, OCU_50740, OCU_13760, OCU_48220, OCU_16540, OCU_28500, OCU_13330, OCU_40290, OCU_50870, OCU_15360, OCU_07590, OCU_16720, OCU_19000.
- 8-Amino-7-(carboxyamino)nonanoate => Dethiobiotin. 8-Amino-7-(carboxyamino)nonanoate + ATP <=> Dethiobiotin + ADP + Orthophosphate (R12934, EC 6.3.3.3). Catalysed by dethiobiotin synthetase: OCU_30380.
- Biotin => Biotinyl-5'-AMP. ATP + Biotin <=> Diphosphate + Biotinyl-5'-AMP (R01074, EC 6.3.4.15). Catalysed by BirA family transcriptional regulator, biotin operon repressor / biotin---[acetyl-CoA-carboxylase] ligase: OCU_41030.
- Biotinyl-5'-AMP => Holo-[carboxylase]. Biotinyl-5'-AMP + Apo-[carboxylase] <=> AMP + Holo-[carboxylase] (R05145, EC 6.3.4.15). Catalysed by BirA family transcriptional regulator, biotin operon repressor / biotin---[acetyl-CoA-carboxylase] ligase: OCU_41030.

[Modules complete in this genome]
- Biotin biosynthesis, pimeloyl-ACP/CoA => biotin (M00123)
